One subsystem of AGORA2 Yersinia enterocolitica subsp enterocolitica 8081, a genome-scale metabolic model of Yersinia enterocolitica subsp enterocolitica 8081, version 2.01: 14 reactions and 14 genes.

1. 4-amino-5-hydroxymethyl-2-methylpyrimidine synthetase
   5-amino-1-(5-phospho-D-ribosyl)imidazole + H2O -> 4-Amino-5-hydroxymethyl-2-methylpyrimidine + glycolaldehyde + 0.5 O2 + phosphate  (cytosol)
   Genes: g.26596.CDS.126

2. hydroxymethylpyrimidine kinase (ATP), EC 2.7.1.49
   4-Amino-5-hydroxymethyl-2-methylpyrimidine + ATP -> 4-Amino-2-methyl-5-phosphomethylpyrimidine + ADP + H+  (cytosol)
   Genes: 393305.7.peg.1186

3. phosphomethylpyrimidine kinase, EC 2.7.4.7
   4-Amino-2-methyl-5-phosphomethylpyrimidine + ATP -> 2-Methyl-4-amino-5-hydroxymethylpyrimidine diphosphate + ADP  (cytosol)
   Genes: 393305.7.1186_18.peg

4. thiamine-phosphate diphosphorylase, EC 2.5.1.3
   2-Methyl-4-amino-5-hydroxymethylpyrimidine diphosphate + 4-Methyl-5-(2-phosphoethyl)-thiazole + H+ -> Diphosphate + Thiamin monophosphate  (cytosol)
   Genes: 393305.7.peg.385

5. thiamine-phosphate kinase, EC 2.7.4.16
   ATP + Thiamin monophosphate -> ADP + Thiamine diphosphate  (cytosol)
   Genes: g.26596.CDS.3033

6. Thiamine-phosphate diphosphorylase
   2-Methyl-4-amino-5-hydroxymethylpyrimidine diphosphate + 4-Methyl-5-[2-(phosphonooxy)ethyl]-1,3-thiazole-2-carboxylate + 2 H+ <-> CO2 + Diphosphate + Thiamin monophosphate  (cytosol)
   Genes: 393305.7.385_5.peg

7. 4-amino-2-methyl-5-phosphomethylpyrimidine synthetase
   5-amino-1-(5-phospho-D-ribosyl)imidazole + H2O + NAD+ -> 4-Amino-2-methyl-5-phosphomethylpyrimidine + 2 Formate + 3 H+ + NADH  (cytosol)
   Genes: 393305.7.peg.386

8. 4-amino-2-methyl-5-phosphomethylpyrimidine synthetase
   5-amino-1-(5-phospho-D-ribosyl)imidazole + S-Adenosyl-L-methionine -> 4-Amino-2-methyl-5-phosphomethylpyrimidine + carbon monoxide + 5-Deoxyadenosine + Formate + 2 H+ + L-methionine  (cytosol)
   Genes: 393305.7.386_16.peg

9. tRNA uracil 4-sulfurtransferase
   Adenylyl-[ThiS protein] + S-sulfanylcysteine-[IscS protein] + NADPH <-> AMP + HS-[IscS protein] + NADP+ + Thiocarboxy-[ThiS protein]  (cytosol)
   Genes: 393305.7.3354_15.peg

10. Thiazole synthase
   1-deoxy-D-xylulose 5-phosphate + Iminoglycine + Thiocarboxy-[ThiS protein] <-> 2-[(2R,5Z)-2-Carboxy-4-methylthiazol-5(2H)-ylidene]ethyl phosphate + 2 H2O + H+ + [ThiS protein]  (cytosol)
   Genes: 393305.7.382.peg

11. thiazole phosphate synthesis
   ATP + L-cysteine + 1-deoxy-D-xylulose 5-phosphate + L-tyrosine -> 4-Hydroxy-benzyl alcohol + 4-Methyl-5-(2-phosphoethyl)-thiazole + L-alanine + AMP + CO2 + H2O + H+ + Diphosphate  (cytosol)
   Genes: 393305.7.peg.382

12. thiamine kinase, EC 2.7.1.89
   ATP + Thiamin -> ADP + H+ + Thiamin monophosphate  (cytosol)
   Genes: g.26596.CDS.1359

13. thiaminase, EC 3.5.99.2
   H2O + Thiamin -> 4-Amino-5-hydroxymethyl-2-methylpyrimidine + 4-Methyl-5-(2-hydroxyethyl)-thiazole + H+  (cytosol)
   Genes: g.26596.CDS.3911

14. hydroxyethylthiazole kinase, EC 2.7.1.50
   4-Methyl-5-(2-hydroxyethyl)-thiazole + ATP -> 4-Methyl-5-(2-phosphoethyl)-thiazole + ADP + H+  (cytosol)
   Genes: g.26596.CDS.3409

Subsystem: Thiamine metabolism